AGORA2 Bacteroides nov ERR2221375: Pyrimidine synthesis
Organism: Bacteroides nov ERR2221375
12 reactions and 19 genes.

1. Carbamoyl-Phosphate Synthase (Glutamine-Hydrolysing), EC 6.3.5.5
   2 ATP + L-glutamine + H2O + Bicarbonate -> 2 ADP + Carbamoyl phosphate + L-glutamate + 2 H+ + phosphate  (cytosol)
   Genes: (ERR2221375.contigs.RAST.CDS.4521 or ERR2221375.contigs.RAST.CDS.820) and ERR2221375.contigs.RAST.CDS.819

2. aspartate carbamoyltransferase, EC 2.1.3.2
   L-aspartate + Carbamoyl phosphate -> N-Carbamoyl-L-aspartate + H+ + phosphate  (cytosol)
   Genes: ERR2221375.contigs.RAST.CDS.1294 or ERR2221375.contigs.RAST.CDS.1295

3. Dihydroorotase, EC 3.5.2.3
   (S)-dihydroorotate + H2O <-> N-Carbamoyl-L-aspartate + H+  (cytosol)
   Genes: ERR2221375.contigs.RAST.CDS.4854

4. CTP Synthase (Glutamine), EC 6.3.4.2
   ATP + L-glutamine + H2O + UTP -> ADP + CTP + L-glutamate + 2 H+ + phosphate  (cytosol)
   Genes: ERR2221375.contigs.RAST.CDS.852

5. dihydoorotic acid dehydrogenase (quinone8), EC 1.3.5.2
   (S)-dihydroorotate + Ubiquinone-8 -> Orotate + Ubiquinol-8  (cytosol)
   Genes: (ERR2221375.contigs.RAST.CDS.4641 or ERR2221375.contigs.RAST.CDS.5096) and ERR2221375.contigs.RAST.CDS.5095

6. Orotidine-5-phosphate pyrophosphate phosphoribosyltransferase, EC 2.4.2.10
   Orotate + 5-Phospho-alpha-D-ribose 1-diphosphate -> Orotidine 5-phosphate + Diphosphate  (cytosol)
   Genes: ERR2221375.contigs.RAST.CDS.323

7. Orotidine-5-Phosphate Decarboxylase, EC 4.1.1.23
   H+ + Orotidine 5-phosphate -> CO2 + UMP  (cytosol)
   Genes: ERR2221375.contigs.RAST.CDS.3225

8. dihydroorotic acid (menaquinone-8), EC 1.3.5.2
   (S)-dihydroorotate + Menaquinone 8 -> Menaquinol 8 + Orotate  (cytosol)
   Genes: ERR2221375.contigs.RAST.CDS.5095 and (ERR2221375.contigs.RAST.CDS.5096 or ERR2221375.contigs.RAST.CDS.4641)

9. Uridine Kinase (ATP:Uridine), EC 2.7.1.213, 2.7.1.48
   ATP + Uridine -> ADP + H+ + UMP  (cytosol)
   Genes: ERR2221375.contigs.RAST.CDS.671 or ERR2221375.contigs.RAST.CDS.4799

10. uridine kinase (GTP:Uridine), EC 2.7.1.48
   GTP + Uridine -> GDP + H+ + UMP  (cytosol)
   Genes: ERR2221375.contigs.RAST.CDS.4799 or ERR2221375.contigs.RAST.CDS.671

11. uridine kinase (ITP:Uridine), EC 2.7.1.48
   ITP(3-) + Uridine -> H+ + IDP(3-) + UMP  (cytosol)
   Genes: ERR2221375.contigs.RAST.CDS.4799 or ERR2221375.contigs.RAST.CDS.671

12. yUMP synthetase, EC 4.2.1.70
   alpha-D-Ribose 5-phosphate + uracil <-> H2O + Pseudouridine 5-phosphate  (cytosol)
   Genes: (ERR2221375.contigs.RAST.CDS.805 and ERR2221375.contigs.RAST.CDS.3254) or (ERR2221375.contigs.RAST.CDS.304 and unknown gene and ERR2221375.contigs.RAST.CDS.4517 and ERR2221375.contigs.RAST.CDS.3485 and unknown genes